iMF721 4 April 2014 (combogenomics/SyntheticMicrobialLoop): Pantothenate and CoA biosynthesis
Organism: an organism or community that the file does not name
12 reactions and 12 genes.
The model file names no subsystems; reactions are grouped by the subsystem or pathway that their identifiers have in BiGG, VMH, KEGG or MetaCyc, so a group may be only a fragment of its pathway.

- NADPH + H+ + ALCTT <-> NADP + 2,3-Dihydroxy-isovalerate in the cytosol. 2,3-Dihydroxy-3-methylbutanoate:NADP+ oxidoreductase (isomerizing) (EC 1.1.1.86), encoded by PSHAa0849.
- 2,3-Dihydroxy-isovalerate -> H2O + 3-Methyl-2-oxobutanoate in the cytosol. 2,3-Dihydroxy-3-methylbutanoate hydro-lyase (EC 4.2.1.9), encoded by (PSHAa2769) or (PSHAb0129).
- H2O + 3-Methyl-2-oxobutanoate + 5-10-Methylenetetrahydrofolate <-> Tetrahydrofolate + 2-Dehydropantoate in the cytosol. 5,10-Methylenetetrahydrofolate:3-methyl-2-oxobutanoate (EC 2.1.2.11), encoded by PSHAa0602.
- NADP + Pantoate <-> NADPH + H+ + 2-Dehydropantoate in the cytosol. (R)-Pantoate:NADP+ 2-oxidoreductase (EC 1.1.1.169), encoded by (PSHAa2279) or (PSHAa0849).
- H2O + ACP <-> Phosphopantetheine + apo-ACP in the cytosol. [Acyl-carrier-protein] 4'-pantetheine-phosphohydrolase (EC 3.1.4.14), encoded by PSHAa2467.
- ATP + Phosphopantetheine <-> PPi + Dephospho-CoA in the cytosol. ATP:pantetheine-4'-phosphate adenylyltransferase (EC 2.7.7.3), encoded by PSHAa2282.
- ATP + Dephospho-CoA -> ADP + CoA in the cytosol. ATP:dephospho-CoA 3'-phosphotransferase (EC 2.7.1.24), encoded by PSHAa0379.
- ATP + PAN <-> ADP + 4-phosphopantothenate in the cytosol. ATP:pantothenate 4'-phosphotransferase (EC 2.7.1.33), encoded by PSHAa2912.
- CTP + L-Cysteine + 4-phosphopantothenate -> PPi + CMP + (R)-4'-Phosphopantothenoyl-L-cysteine in the cytosol. phosphopantothenate-cysteine ligase (EC 6.3.2.5), encoded by PSHAa2644.
- H+ + (R)-4'-Phosphopantothenoyl-L-cysteine -> CO2 + Phosphopantetheine in the cytosol. N-[(R)-4'-Phosphopantothenoyl]-L-cysteine carboxy-lyase (EC 4.1.1.36), encoded by PSHAa2644.
- ATP + L-Cysteine + 4-phosphopantothenate -> PPi + AMP + (R)-4'-Phosphopantothenoyl-L-cysteine in the cytosol. (R)-4'-Phosphopantothenate:L-cysteine ligase (EC 6.3.2.5), encoded by PSHAa2644.
- CO2 + ALCTT <-> 2 Pyruvate + H+ in the cytosol. 2-Acetolactate pyruvate-lyase (carboxylating) (EC 2.5.1.-), encoded by PSHAb0464 and PSHAb0463.

Genes: PSHAa0849, PSHAa0602, PSHAa0379, PSHAa2644, PSHAa2467, PSHAa2769, PSHAb0129, PSHAa2912, PSHAa2282, PSHAa2279, PSHAb0464, PSHAb0463